Arginine and proline metabolism in Streptococcus pyogenes M1 GAS
Subsystem of 160490.10 (emmamglass/PATHGENN), a genome-scale metabolic model of Streptococcus pyogenes M1 GAS. It holds 14 reactions and 15 genes.
The model file names no subsystems; reactions are grouped by the subsystem or pathway that their identifiers have in BiGG, VMH, KEGG or MetaCyc, so a group may be only a fragment of its pathway.
The model names genes by KEGG entries, such as spy:SPy_0112. These are probably homologs, not this organism's own genes.

1. HPROa (rxn30397_c), EC 1.5.1.2
   NAD + trans-4-Hydroxy-L-proline <-> NADH + 3-Hydroxy-L-1-pyrroline-5-carboxylate + 2 H+  (cytosol)
   Genes: spy:SPy_0112 or fpla:A4U99_07255

2. L-hydroxyproline dehydrogenase (NADP) (rxn30398_c), EC 1.5.1.2
   NADP + trans-4-Hydroxy-L-proline <-> NADPH + 2 H+ + 3-Hydroxy-L-1-pyrroline-5-carboxylate  (cytosol)
   Genes: spy:SPy_0112 or fpla:A4U99_07255

3. 4-Guanidinobutanamide amidohydrolase (rxn38142_c), EC 3.5.1.4
   4-Guanidinobutanamide + H2O -> 4-Guanidinobutanoate + NH3  (cytosol)
   Genes: lagg:B0E33_10030 or spy:SPy_0902 or vei:Veis_0353

4. ATP-L-glutamate 5-phosphotransferase (rxn38123_c), EC 2.7.2.11
   ATP + L-Glutamate <-> L-Glutamyl 5-phosphate + ADP  (cytosol)
   Genes: spy:SPy_1672

5. Glutamate-5-Semialdehyde Dehydrogenase, Glyoxysome (rxn34567_c), EC 1.2.1.41
   NADPH + H+ + L-Glutamyl 5-phosphate -> L-Glutamate5-semialdehyde + NADP + Phosphate  (cytosol)
   Genes: sph:MGAS10270_Spy1488 or spy:SPy_1670

6. L-Ornithine Ammonia-Lyase (Cyclizing; L-Proline-Forming) (rxn00471_c), EC 4.3.1.12
   Ornithine -> L-Proline + NH3  (cytosol)
   Genes: car:cauri_1343

7. 1-pyrroline-5-carboxylate reductase (rxn38909_c), EC 1.5.1.2
   NADP + L-Proline <-> NADPH + 1-Pyrroline-5-carboxylate + 2 H+  (cytosol)
   Genes: spy:SPy_0112 or fpla:A4U99_07255

8. 1-pyrroline-5-carboxylate reductase (rxn38910_c), EC 1.5.1.2
   NAD + L-Proline <-> NADH + 2 H+ + 1-Pyrroline-5-carboxylate  (cytosol)
   Genes: spy:SPy_0112 or fpla:A4U99_07255

9. Proline Racemase (rxn00933_c), EC 5.1.1.4
   L-Proline -> D-Proline  (cytosol)
   Genes: hdi:HDIA_0807

10. Carbamoyl-phosphate:L-ornithine carbamoyltransferase (rxn28051_c), EC 2.1.3.3
   Ornithine + Carbamoylphosphate -> Citrulline + Phosphate + H+  (cytosol)
   Genes: spy:SPy_1544

11. Acetyl-Coa:Putrescine N-Acetyltransferase (rxn00855_c), EC 2.3.1.57
   Putrescine + Acetyl-CoA -> N-Acetylputrescine + CoA + H+  (cytosol)
   Genes: fpe:Ferpe_0689

12. ARGININE-DEIMINASE-RXN (rxn33448_c), EC 3.5.3.6
   L-Arginine + H2O -> NH3 + Citrulline  (cytosol)
   Genes: spy:SPy_1547

13. Creatinine amidohydrolase (rxn01374_c), EC 3.5.2.10
   Creatinine + H2O <-> Creatine  (cytosol)
   Genes: crs:FQB35_12790

14. Urea-1-carboxylate amidohydrolase (rxn00002_c), EC 3.5.1.54
   Allophanate + H2O + 3 H+ -> 2 CO2 + 2 NH3  (cytosol)
   Genes: ndp:E2C04_14660